Cardiolipin Biosynthesis CL(i-14:0/i-15:0/i-17:0/23:0) (PW538958)

Organism: Mus musculus
Category: Metabolic
Propagated by homology from PW450362

Description:
Cardiolipin (CL) is an important component of the inner mitochondrial membrane where it constitutes about 20% of the total lipid composition. It is essential for the optimal function of numerous enzymes that are involved in mitochondrial energy metabolism (Wikipedia). Cardiolipin biosynthesis occurs mainly in the mitochondria, but there also exists an alternative synthesis route for CDP-diacylglycerol that takes place in the endoplasmic reticulum. This second route may supplement this pathway. All membrane-localized enzymes are coloured dark green in the image. First, dihydroxyacetone phosphate (or glycerone phosphate) from glycolysis is used by the cytosolic enzyme glycerol-3-phosphate dehydrogenase [NAD(+)] to synthesize sn-glycerol 3-phosphate. Second, the mitochondrial outer membrane enzyme glycerol-3-phosphate acyltransferase esterifies an acyl-group to the sn-1 position of sn-glycerol 3-phosphate to form 1-acyl-sn-glycerol 3-phosphate (lysophosphatidic acid or LPA). Third, the enzyme 1-acyl-sn-glycerol-3-phosphate acyltransferase converts LPA into phosphatidic acid (PA or 1,2-diacyl-sn-glycerol 3-phosphate) by esterifying an acyl-group to the sn-2 position of the glycerol backbone. PA is then transferred to the inner mitochondrial membrane to continue cardiolipin synthesis. Fourth, magnesium-dependent phosphatidate cytidylyltransferase catalyzes the conversion of PA into CDP-diacylglycerol. Fifth, CDP-diacylglycerol--glycerol-3-phosphate 3-phosphatidyltransferase synthesizes phosphatidylglycerophosphate (PGP). Sixth, phosphatidylglycerophosphatase and protein-tyrosine phosphatase dephosphorylates PGP to form phosphatidylglycerol (PG). Last, cardiolipin synthase catalyzes the synthesis of cardiolipin by transferring a phosphatidyl group from a second CDP-diacylglycerol to PG. It requires a divalent metal cation cofactor.

Reactions among these elements:
1. Dihydroxyacetone phosphate + NADH => Glycerol 3-phosphate + NAD; catalyst: Glycerol-3-phosphate dehydrogenase [NAD(+)], cytoplasmic (Gpd1)
2. Isotetradecanoyl-CoA + Glycerol 3-phosphate => Coenzyme A + LysoPA(i-14:0/0:0); catalyst: Glycerol-3-phosphate acyltransferase
3. LysoPA(i-14:0/0:0) + Isopentadecanoyl-CoA => PA(i-14:0/i-15:0) + Coenzyme A; catalyst: 1-Acyl-sn-glycerol-3-phosphate acyltransferase epsilon
4. Cytidine triphosphate + PA(i-14:0/i-15:0) => Pyrophosphate + CDP-DG(i-14:0/i-15:0); catalyst: Phosphatidate cytidylyltransferase 2
5. CDP-DG(i-14:0/i-15:0) + Glycerol 3-phosphate => PGP(i-14:0/i-15:0) + Cytidine monophosphate; catalyst: CDP-diacylglycerol--glycerol-3-phosphate 3-phosphatidyltransferase, mitochondrial

Proteins:
Glycerol-3-phosphate dehydrogenase [NAD(+)], cytoplasmic (Gpd1, P13707); Glycerol-3-phosphate dehydrogenase [NAD(+)], cytoplasmic (Gpd1, Q5DTS5); 1-Acyl-sn-glycerol-3-phosphate acyltransferase epsilon (Agpat5, Q9D1E8); 1-acyl-sn-glycerol-3-phosphate acyltransferase epsilon (Agpat5, Q8CGN6); Phosphatidate cytidylyltransferase 2 (Cds2, Q99L43); Phosphatidate cytidylyltransferase 2 (Cds2, Q6NSU1); CDP-diacylglycerol--glycerol-3-phosphate 3-phosphatidyltransferase, mitochondrial (Pgs1, Q8BHF7); CDP-diacylglycerol--glycerol-3-phosphate 3-phosphatidyltransferase, mitochondrial (Pgs1, Q8R4R7); Phosphatidylglycerophosphatase and protein-tyrosine phosphatase 1 (Ptpmt1, Q66GT5); Phosphatidylglycerophosphatase and protein-tyrosine phosphatase 1 (Ptpmt1, Q9D622); Glycerol-3-phosphate acyltransferase; Cardiolipin synthase

Genes in the diagram:
Gpam, Crls1

Metabolites:
CDP-DG(i-14:0/i-15:0); Coenzyme A; Cytidine monophosphate; Cytidine triphosphate; Dihydroxyacetone phosphate; Glycerol 3-phosphate; Hydrogen Ion; Isopentadecanoyl-CoA; Isotetradecanoyl-CoA; LysoPA(i-14:0/0:0); NAD; NADH; PA(i-14:0/i-15:0); PG(16:0/16:0); PGP(i-14:0/i-15:0); Phosphate; Pyrophosphate; Water